Lactobacillus fermentum strain S13 (Tjmoutinho/Lactobacillus): Vitamin B6 metabolism
Organism: Limosilactobacillus fermentum
7 reactions and 5 genes.
The model file names no subsystems; reactions are grouped by the subsystem or pathway that their identifiers have in BiGG, VMH, KEGG or MetaCyc, so a group may be only a fragment of its pathway.

reaction | equation | compartment | EC | gene rule | PMID
D-erythrose 4-phosphate:NAD+ oxidoreductase | H2O + NAD + D-Erythrose4-phosphate -> NADH + 2 H+ + 4-Phosphoerythronate | cytosol | 1.2.1.72 | 1613_._138_._peg_._631 | -
ATP:pyridoxal 5'-phosphotransferase | ATP + Pyridoxal <-> ADP + Pyridoxal phosphate + H+ | cytosol | 2.7.1.35 | 1613_._138_._peg_._290 or 1613_._138_._peg_._1902 | -
O-Phospho-4-hydroxy-L-threonine phospho-lyase (adding water) | H2O + 4-(Phosphonooxy)-threonine -> Phosphate + 4-Hydroxy-L-threonine | cytosol | 4.2.3.1 | 1613_._138_._peg_._1900 | -
ATP:pyridoxine 5'-phosphotransferase | ATP + Pyridoxol <-> ADP + H+ + Pyridoxine phosphate | cytosol | 2.7.1.-, 2.7.1.35 | 1613_._138_._peg_._290 or 1613_._138_._peg_._1902 | -
ATP:pyridoxal 5'-phosphotransferase | ATP + PM <-> ADP + H+ + Pyridoxamine phosphate | cytosol | 2.7.1.35 | 1613_._138_._peg_._290 or 1613_._138_._peg_._1902 | -
O-Phospho-4-hydroxy-L-threonine:2-oxoglutarate aminotransferase | 2-Oxoglutarate + 4-(Phosphonooxy)-threonine <-> L-Glutamate + 2-Oxo-3-hydroxy-4-phosphobutanoate | cytosol | 2.6.1.52 | 1613_._138_._peg_._798 | -
Pyridoxal 5-phosphate synthase | L-Glutamine + Glyceraldehyde3-phosphate + D-Ribulose5-phosphate -> 3 H2O + Phosphate + Pyridoxal phosphate + L-Glutamate + H+ | cytosol | - | - | -

Genes: 1613_._138_._peg_._631, 1613_._138_._peg_._290, 1613_._138_._peg_._1902, 1613_._138_._peg_._1900, 1613_._138_._peg_._798